Glycine, serine, alanine, and threonine metabolism in an organism or community that the file does not name
Subsystem of Tepidimicrobiaceae_MAG_12_testmultiplegenomes (TheMEMOLab/SalmonMicrobialGenomeAtlas_SMGA), a genome-scale metabolic model of an organism or community that the file does not name. It holds 12 reactions and 14 genes.

reaction | equation | compartment | EC | gene rule | PMID
ASPKi: aspartate kinase, irreversible | L-aspartate + ATP → 4-Phospho-L-aspartate + ADP | cytosol | - | Tepidimicrobiaceae_MAG_12__testmultiplegenomes.RAST.CDS.1258 | -
ASAD: aspartate-semialdehyde dehydrogenase | L-Aspartate 4-semialdehyde + NADP+ + phosphate ⇌ 4-Phospho-L-aspartate + H+ + NADPH | cytosol | 1.2.1.11 | Tepidimicrobiaceae_MAG_12__testmultiplegenomes.RAST.CDS.1259 | -
GHMT2r: Glycine Hydroxymethyltransferase, Reversible | L-serine + 5,6,7,8-Tetrahydrofolate ⇌ Glycine + H2O + 5,10-Methylenetetrahydrofolate | cytosol | 2.1.2.1 | Tepidimicrobiaceae_MAG_12__testmultiplegenomes.RAST.CDS.826 | -
ALAS: 5-aminolevulinate synthase | Glycine + H+ + Succinyl-CoA → 5-Amino-4-oxopentanoate + CO2 + CoA | cytosol | - | - | -
GCCa: glycine-cleavage complex | Glycine + H+ + Lipoylprotein → S-Aminomethyldihydrolipoylprotein + CO2 | cytosol | 1.4.4.2 | (Tepidimicrobiaceae_MAG_12__testmultiplegenomes.RAST.CDS.726 or Tepidimicrobiaceae_MAG_12__testmultiplegenomes.RAST.CDS.884) or Tepidimicrobiaceae_MAG_12__testmultiplegenomes.RAST.CDS.727 | -
GCCb: glycine cleavage complex | S-Aminomethyldihydrolipoylprotein + 5,6,7,8-Tetrahydrofolate → Dihydrolipolprotein + 5,10-Methylenetetrahydrofolate + Ammonium | cytosol | 2.1.2.10 | Tepidimicrobiaceae_MAG_12__testmultiplegenomes.RAST.CDS.1632 and Tepidimicrobiaceae_MAG_12__testmultiplegenomes.RAST.CDS.1633 | -
GCCc: glycine-cleavage complex | Dihydrolipolprotein + NAD+ → H+ + Lipoylprotein + NADH | cytosol | 1.8.1.4 | Tepidimicrobiaceae_MAG_12__testmultiplegenomes.RAST.CDS.883 | -
GLYAT: glycine C-acetyltransferase | Acetyl-CoA + Glycine ⇌ L-2-amino-3-oxobutanoic acid + CoA | cytosol | 2.3.1.29, 2.3.1.37 | Tepidimicrobiaceae_MAG_12__testmultiplegenomes.RAST.CDS.1214 | -
HSDx: homoserine dehydrogenase (NADH) | L-homoserine + NAD+ ⇌ L-Aspartate 4-semialdehyde + H+ + NADH | cytosol | - | Tepidimicrobiaceae_MAG_12__testmultiplegenomes.RAST.CDS.688 | -
HSDy: homoserine dehydrogenase (NADPH) | L-homoserine + NADP+ ⇌ L-Aspartate 4-semialdehyde + H+ + NADPH | cytosol | 1.1.1.3 | Tepidimicrobiaceae_MAG_12__testmultiplegenomes.RAST.CDS.688 | -
PGCDr: 3-Phospho-D-glycerateNAD+ 2-oxidoreductase | 3-Phospho-D-glycerate + NAD+ ⇌ 3-phosphonatooxypyruvate(3-) + H+ + NADH | cytosol | - | Tepidimicrobiaceae_MAG_12__testmultiplegenomes.RAST.CDS.503 or Tepidimicrobiaceae_MAG_12__testmultiplegenomes.RAST.CDS.500 | -
SERD_D: d_Serine deaminase | D-serine → Ammonium + Pyruvate | cytosol | 4.3.1.18 | Tepidimicrobiaceae_MAG_12__testmultiplegenomes.RAST.CDS.1543 | -